Rhodosporidium toruloides-GEM_v1.3.0 (ranaabarghout/kinGEMs): Pentose and glucuronate interconversions
Organism: Rhodotorula toruloides NP11
18 reactions and 17 genes.
The model file names no subsystems; reactions are grouped by the subsystem or pathway that their identifiers have in BiGG, VMH, KEGG or MetaCyc, so a group may be only a fragment of its pathway.

1. alcohol dehydrogenase (glycerol, NADP) (r_0164), EC 1.1.1.-, 1.1.1.21
   D-glyceraldehyde + H+ + NADPH -> glycerol + NADP(+)  (cytoplasm)
   Genes: RHTO_00641 or RHTO_03963 or RHTO_06555
   Note: Included by getModelFromHomology

2. aldehyde dehydrogenase (2-methylbutanol, NADP) (r_0168), EC 1.1.1.-, 1.1.1.2
   2-methylbutanal + H+ + NADPH -> 2-methylbutanol + NADP(+)  (cytoplasm)
   Genes: RHTO_00641 or RHTO_01922 or RHTO_01930 or RHTO_03963 or RHTO_06555 or RHTO_07249 or RHTO_07889
   Note: Included by getModelFromHomology

3. aldehyde dehydrogenase (2-phenylethanol, NADP) (r_0171), EC 1.1.1.2
   H+ + NADPH + phenylacetaldehyde -> 2-phenylethanol + NADP(+)  (cytoplasm)
   Genes: RHTO_01922 or RHTO_01930 or RHTO_07249 or RHTO_07889
   Note: Included by getModelFromHomology

4. aldehyde dehydrogenase (isoamyl alcohol, NADP) (r_0181), EC 1.1.1.2
   3-methylbutanal + H+ + NADPH -> isoamylol + NADP(+)  (cytoplasm)
   Genes: RHTO_01922 or RHTO_01930 or RHTO_07249 or RHTO_07889
   Note: Included by getModelFromHomology

5. aldehyde dehydrogenase (isobutyl alcohol, NADP) (r_0184), EC 1.1.1.2
   H+ + isobutyraldehyde + NADPH -> isobutanol + NADP(+)  (cytoplasm)
   Genes: RHTO_01922 or RHTO_01930 or RHTO_07249 or RHTO_07889
   Note: Included by getModelFromHomology

6. arabinose reductase (r_0205), EC 1.1.1.-, 1.1.1.21
   H+ + L-arabinose + NADPH -> L-arabinitol + NADP(+)  (cytoplasm)
   Genes: RHTO_00641 or RHTO_07387
   Note: Manual curation

7. arabinitol 4-dehydrogenase (t_0881), EC 1.1.1.12
   L-arabinitol + NAD -> L-xylulose + H+ + NADH  (cytoplasm)
   Genes: RHTO_01629
   Note: Manual curation

8. L-xylulose reductase (t_0882), EC 1.1.1.10
   L-xylulose + H+ + NADPH -> NADP(+) + xylitol  (cytoplasm)
   Genes: RHTO_00373
   Note: Manual curation

9. xylitol dehydrogenase (D-xyulose-forming) (r_1092), EC 1.1.1.9
   NAD + xylitol -> D-xylulose + H+ + NADH  (cytoplasm)
   Genes: RHTO_01970
   Note: Included by getModelFromHomology

10. xylulokinase (r_1094), EC 2.7.1.17
   ATP + D-xylulose -> ADP + D-xylulose 5-phosphate + H+  (cytoplasm)
   Genes: RHTO_04556
   Note: Manual curation

11. D-sorbitol dehydrogenase (D-fructose producing) (r_0323), EC 1.1.1.14
   D-glucitol + NAD -> D-fructose + H+ + NADH  (cytoplasm)
   Genes: RHTO_01629 or RHTO_01970
   Note: Included by getModelFromHomology

12. endopolygalacturonase (r_0365), EC 3.2.1.15
   H2O + pectin -> D-galacturonate  (extracellular)
   Genes: RHTO_03419
   Note: Included by getModelFromHomology

13. L-lactaldehyde:NADP+ 1-oxidoreductase (r_0688), EC 1.1.1.-, 1.1.1.21, 1.1.1.265, 1.1.1.283
   H+ + methylglyoxal + NADPH -> (S)-lactaldehyde + NADP(+)  (cytoplasm)
   Genes: RHTO_00641 or RHTO_03406 or RHTO_03963
   Note: Included by getModelFromHomology

14. L-sorbitol dehydrogenase (L-sorbose-producing) (r_0691), EC 1.1.1.14
   L-glucitol + NAD -> H+ + L-sorbose + NADH  (cytoplasm)
   Genes: RHTO_01970
   Note: Included by getModelFromHomology

15. ribulose 5-phosphate 3-epimerase (r_0984), EC 5.1.3.1
   D-ribulose 5-phosphate -> D-xylulose 5-phosphate  (cytoplasm)
   Genes: RHTO_05984
   Note: Included by getModelFromHomology

16. UTP-glucose-1-phosphate uridylyltransferase (r_1084), EC 2.7.7.9
   D-glucose 1-phosphate + H+ + UTP -> diphosphate + UDP-D-glucose  (cytoplasm)
   Genes: RHTO_06551
   Note: Included by getModelFromHomology

17. UDP-glucose:NAD+ 6-oxidoreductase (y200017), EC 1.1.1.22
   H2O + 2 NAD + UDP-D-glucose -> UDP-D-glucuronate + 3 H+ + 2 NADH  (cytoplasm)
   Genes: RHTO_00749
   Note: Included by getModelFromHomology

18. xylose reductase (r_1093), EC 1.1.1.-, 1.1.1.21
   D-xylose + H+ + NADPH -> NADP(+) + xylitol  (cytoplasm)
   Genes: RHTO_03963
   Note: Included by getModelFromHomology

Genes: RHTO_00641, RHTO_03963, RHTO_06555, RHTO_01922, RHTO_01930, RHTO_07249, RHTO_07889, RHTO_07387, RHTO_01629, RHTO_01970, RHTO_03419, RHTO_03406, RHTO_05984, RHTO_06551, RHTO_04556, RHTO_00373, RHTO_00749